Valine, leucine and isoleucine degradation in an organism or community that the file does not name
Subsystem of EintestinalisATCC50506 (maureencarey/paradigm), a genome-scale metabolic model of an organism or community that the file does not name. It holds 5 reactions and 4 genes.
The model file names no subsystems; reactions are grouped by the subsystem or pathway that their identifiers have in BiGG, VMH, KEGG or MetaCyc, so a group may be only a fragment of its pathway.

- 2-Methyl-3-acetoacetyl-CoA + CoA -> Acetyl-CoA + Propanoyl-CoA in the cytosol. 2-Methylacetyl-CoA thiolase (EC 2.3.1.16, 2.3.1.9), encoded by Eint_060870-t26_1-p1. Rhea 30722, 30719; KEGG R00927; MetaNetX MNXR95195.
- Acetoacetyl-CoA + Acetyl-CoA + H2O -> CoA + Hydroxymethylglutaryl CoA in the cytosol. Hydroxymethylglutaryl-coa synthase (EC 2.3.3.10), encoded by Eint_100450-t26_1-p1. MetaNetX MNXR100660.
- 4-Methyl-2-oxopentanoate + CoA + NAD+ -> CO2 + Isovaleryl-CoA + NADH in the cytosol. 2-oxoisovalerate dehydrogenase (acylating; 4-methyl-2-oxopentaoate) (EC 1.2.1.25), encoded by (Eint_041140-t26_1-p1 and Eint_091020-t26_1-p1) or Eint_041140-t26_1-p1 or Eint_091020-t26_1-p1. Rhea 25177, 25178; KEGG R01651; MetaNetX MNXR102172.
- 3-Methyl-2-oxobutanoate + CoA + NAD+ -> CO2 + Isobutyryl-CoA + NADH in the cytosol. 2-oxoisovalerate dehydrogenase (acylating; 3-methyl-2-oxobutanoate) (EC 1.2.1.25), encoded by (Eint_041140-t26_1-p1 and Eint_091020-t26_1-p1) or Eint_041140-t26_1-p1 or Eint_091020-t26_1-p1. Rhea 14000, 13999; KEGG R01210; MetaNetX MNXR102173.
- (S)-3-Methyl-2-oxopentanoate + CoA + NAD+ -> 2-Methylbutanoyl-CoA + CO2 + NADH in the cytosol. 2-oxoisovalerate dehydrogenase (acylating; 3-methyl-2-oxopentanoate) (EC 1.2.1.25), encoded by (Eint_041140-t26_1-p1 and Eint_091020-t26_1-p1) or Eint_041140-t26_1-p1 or Eint_091020-t26_1-p1. Rhea 30910, 30907; MetaNetX MNXR102174.

Genes: Eint_060870-t26_1-p1, Eint_100450-t26_1-p1, Eint_041140-t26_1-p1, Eint_091020-t26_1-p1